One subsystem of KBase model GCF_000203855.3, a genome-scale metabolic model of Lactiplantibacillus plantarum WCFS1: 3 reactions and 2 genes.
The model file names no subsystems; reactions are grouped by the subsystem or pathway that their identifiers have in BiGG, VMH, KEGG or MetaCyc, so a group may be only a fragment of its pathway.

- H2O + Inositol 1-phosphate => Phosphate + L-Inositol in the cytosol. 1D-myo-Inositol 1-phosphate phosphohydrolase (EC 3.1.3.25), encoded by lp_2147.
- H2O + Inositol 4-phosphate => Phosphate + L-Inositol in the cytosol. 1D-myo-Inositol 4-phosphate phosphohydrolase (EC 3.1.3.25), encoded by lp_2147.
- 2-Inosose => H2O + DKDI in the cytosol. 2,4,6/3,5-Pentahydroxycyclohexanone hydro-lyase (EC 4.2.1.44), encoded by lp_3607.

Genes: lp_2147, lp_3607

Subsystem: Inositol phosphate metabolism